One subsystem of Diaphorobacter-nitroreducens (paromita98/RECONSTRUCTION-OF-GENOME-SCALE-METABOLIC-MODEL), a genome-scale metabolic model of Diaphorobacter nitroreducens: 7 reactions.

reaction | equation | compartment | EC | gene rule | PMID
Acetamide amidohydrolase | H2O + Acetamide => NH3 + Acetate | cytosol | 3.5.1.4 | - | -
2-phenylacetamide amidohydrolase | H2O + H+ + 2-Phenylacetamide => NH3 + PACT | cytosol | 3.5.1.4 | - | -
Indole-3-acetamide amidohydrolase | H2O + Indole-3-acetamide => NH3 + Indoleacetate | cytosol | 3.5.1.4 | - | -
4-Guanidinobutanamide amidohydrolase | H2O + 4-Guanidinobutanamide => NH3 + 4-Guanidinobutanoate | cytosol | 3.5.1.4 | - | -
AMID5 | H2O + Acrylamide => NH3 + Acrylate | cytosol | 3.5.1.4 | - | -
Acylamide aminohydrolase | H2O + Benzamide => NH3 + Benzoate | cytosol | 3.5.1.4 | - | -
Monocarboxylic acid amide amidohydrolase | H2O + Monocarboxylic acid amide => NH3 + Carboxylic acid | cytosol | 3.5.1.4 | - | -

Subsystem: acrylonitrile degradation I